Reactions with no subsystem in Escherichia coli (genome 562.61488) (part 3 of 4)
Subsystem of BiGGr 562_61488, a genome-scale metabolic model of Escherichia coli (genome 562.61488). It holds 578 reactions and 246 genes.

reaction | equation | compartment | EC | gene rule | PMID
__Ecoli_panGEMs__O16GALFT: Galactofuranosyltransferase (LPS O16 antigen biosynthesis) | Glucosyl-O-acetyl-rhamanosyl-N-acetylglucosamyl-undecaprenyl diphosphate + UDP-alpha-D-galactofuranose(2-) → Galactofuranosyl-glucosyl-O-acetyl-rhamanosyl-N-acetylglucosamyl-undecaprenyl diphosphate + hydron + UDP(3-) | cytosol | - | GAP | -
__Ecoli_panGEMs__O16GLCT2: Glucosyltransferase II (LPS O16 antigen biosynthesis) | Galactofuranosyl-glucosyl-O-acetyl-rhamanosyl-N-acetylglucosamyl-undecaprenyl diphosphate + UDP-alpha-D-glucose(2-) → hydron + O16 antigen undecaprenyl diphosphate + UDP(3-) | cytosol | - | - | -
__Ecoli_panGEMs__PUACGAMS: Poly-?-1,6-N-acetyl-D-glucosamine synthase | Poly-?-1,6-N-acetyl-D-glucosamine + UDP(3-) ⇌ UDP-N-acetyl-alpha-D-glucosamine(2-) | cytosol | - | GAP | -
__Ecoli_panGEMs__APH140: Acylphosphatase (C14:0) | H2O + Tetradecanoyl-phosphate (n-C14:0) → 2 hydron + phosphate + tetradecanoate | cytosol | - | EEGBOGML_03082 | -
__Ecoli_panGEMs__2AGPEAT140: 2-acyl-glycerophospho-ethanolamine acyltransferase (n-C14:0) | PE(0:0/14:0) + ATP(4-) + tetradecanoate → adenosine 5'-monophosphate(2-) + Phosphatidylethanolamine (ditetradecanoyl, n-C14:0) + diphosphate(3-) | cytosol | - | EEGBOGML_03995 | -
__Ecoli_panGEMs__2AGPGAT140: 2-acyl-glycerophospho-glycerol acyltransferase (n-C14:0) | 2-Acyl-sn-glycero-3-phosphoglycerol (n-C14:0) + ATP(4-) + tetradecanoate → adenosine 5'-monophosphate(2-) + Phosphatidylglycerol (ditetradecanoyl, n-C14:0) + diphosphate(3-) | cytosol | - | EEGBOGML_03995 | -
__Ecoli_panGEMs__LPLIPAL2ATG140: Lysophospholipase L2 (acyltransferase, 2-acyl-glycerophosphoglycerol, n-C14:0) | 2-Acyl-sn-glycero-3-phosphoglycerol (n-C14:0) + Phosphatidylglycerol (ditetradecanoyl, n-C14:0) → Acyl phosphatidylglycerol (n-C14:0) + sn-glycero-3-phosphoglycerol(1-) | cytosol | - | EEGBOGML_00101 | -
__Ecoli_panGEMs__LPLIPAL2ATE140: Lysophospholipase L2 (acyltransferase, 2-acyl-glycerophosphoethanolamine, n-C14:0) | PE(0:0/14:0) + Phosphatidylglycerol (ditetradecanoyl, n-C14:0) → Acyl phosphatidylglycerol (n-C14:0) + glycerophosphatidylethanolamine | cytosol | - | EEGBOGML_00101 | -
__Ecoli_panGEMs__SCYSDS: SUF Cysteine desulfuration | L-cysteine zwitterion + SufSE sulfur acceptor complex → L-alanine + SufSE with bound sulfur | cytosol | - | EEGBOGML_02344 and EEGBOGML_02345 | -
__Ecoli_panGEMs__FECRMR1: Ferrichrome reductase | FADH2(2-) + 2 Ferrichrome → FAD + 2 iron(2+) + 2 Ferrichrome minus Fe(III) + 2 hydron | cytosol | - | - | -
__Ecoli_panGEMs__ARBTNR1: Aerobactin reductase | 2 Aerobactin + FADH2(2-) → 2 aerobactinate(3-) + FAD + 2 iron(2+) + 2 hydron | cytosol | - | - | -
__Ecoli_panGEMs__FEOXAMR1: Ferroxamine reductase | FADH2(2-) + 2 Generic ferrioxamine-Fe-III → FAD + 2 iron(2+) + 2 Ferroxamine minus Fe(3) + 2 hydron | cytosol | - | EEGBOGML_00713 | -
__Ecoli_panGEMs__FE3HOXR1: Fe(III)hydroxamate reductase | FADH2(2-) + 2 Fe(III)hydroxamate → FAD + 2 iron(2+) + 2 Fe(III)hydoxamate, unloaded + 2 hydron | cytosol | - | - | -
__Ecoli_panGEMs__CPGNR1: Coprogen(Fe(III)) reductase | 2 Coprogen + FADH2(2-) → 2 Coprogen unloaded (no Fe(III)) + FAD + 2 iron(2+) + 2 hydron | cytosol | - | - | -
__Ecoli_panGEMs__ACOAD7f: Acyl-CoA dehydrogenase (hexadecanoyl-CoA) | FAD + palmitoyl-CoA(4-) ⇌ FADH2(2-) + (E)-hexadec-2-enoyl-CoA(4-) | cytosol | - | EEGBOGML_00985 | -
__Ecoli_panGEMs__ACOAD8f: Acyl-CoA dehydrogenase (octadecanoyl-CoA) | FAD + stearoyl-CoA(4-) ⇌ FADH2(2-) + trans-2-octadecenoyl-CoA(4-) | cytosol | - | EEGBOGML_00985 | -
__Ecoli_panGEMs__ACOAD5f: Acyl-CoA dehydrogenase (dodecanoyl-CoA) | lauroyl-CoA(4-) + FAD ⇌ trans-dodec-2-enoyl-CoA(4-) + FADH2(2-) | cytosol | - | EEGBOGML_00985 | -
__Ecoli_panGEMs__ACOAD3f: Acyl-CoA dehydrogenase (octanoyl-CoA) | FAD + octanoyl-CoA(4-) ⇌ FADH2(2-) + trans-oct-2-enoyl-CoA(4-) | cytosol | - | EEGBOGML_00985 | -
__Ecoli_panGEMs__ACOAD2f: Acyl-CoA dehydrogenase (hexanoyl-CoA) | FAD + hexanoyl-CoA(4-) ⇌ FADH2(2-) + trans-hex-2-enoyl-CoA(4-) | cytosol | - | EEGBOGML_00985 | -
__Ecoli_panGEMs__ACOAD4f: Acyl-CoA dehydrogenase (decanoyl-CoA) | decanoyl-CoA(4-) + FAD ⇌ trans-dec-2-enoyl-CoA(4-) + FADH2(2-) | cytosol | - | EEGBOGML_00985 | -
__Ecoli_panGEMs__ACOAD6f: Acyl-CoA dehydrogenase (tetradecanoyl-CoA) | FAD + myristoyl-CoA(4-) ⇌ FADH2(2-) + trans-tetradec-2-enoyl-CoA(4-) | cytosol | - | EEGBOGML_00985 | -
__Ecoli_panGEMs__ACOAD1fr: Acyl-CoA dehydrogenase (butanoyl-CoA) | crotonoyl-CoA(4-) + FADH2(2-) → butyryl-CoA(4-) + FAD | cytosol | - | EEGBOGML_02329 | -
__Ecoli_panGEMs__ACOAD1fr:2: Acyl-CoA dehydrogenase (butanoyl-CoA) | butyryl-CoA(4-) + FAD → crotonoyl-CoA(4-) + FADH2(2-) | cytosol | - | EEGBOGML_00985 | -
__Ecoli_panGEMs__APH180: Acylphosphatase (C18:0) | H2O + Octadecanoyl-phosphate (n-C18:0) → 2 hydron + octadecanoate + phosphate | cytosol | - | EEGBOGML_03082 | -
__Ecoli_panGEMs__2AGPGAT180: 2-acyl-glycerophospho-glycerol acyltransferase (n-C18:0) | 2-Acyl-sn-glycero-3-phosphoglycerol (n-C18:0) + ATP(4-) + octadecanoate → adenosine 5'-monophosphate(2-) + Phosphatidylglycerol (dioctadecanoyl, n-C18:0) + diphosphate(3-) | cytosol | - | EEGBOGML_03995 | -
__Ecoli_panGEMs__PGSA141: Phosphatidylglycerol synthase (n-C14:1) | CDP-1,2-ditetradec-7-enoylglycerol + sn-glycerol 3-phosphate(2-) → cytidine 5'-monophosphate(2-) + hydron + Phosphatidylglycerophosphate (ditetradec-7-enoyl, n-C14:1) | cytosol | - | EEGBOGML_02062 | -
__Ecoli_panGEMs__PGPP141: Phosphatidylglycerol phosphate phosphatase (n-C14:1) | H2O + Phosphatidylglycerophosphate (ditetradec-7-enoyl, n-C14:1) → Phosphatidylglycerol (ditetradec-7-enoyl, n-C14:1) + phosphate | cytosol | - | EEGBOGML_01180 or EEGBOGML_02759 | -
__Ecoli_panGEMs__PSSA141: Phosphatidylserine syntase (n-C14:1) | CDP-1,2-ditetradec-7-enoylglycerol + L-serine → cytidine 5'-monophosphate(2-) + hydron + Phosphatidylserine (ditetradec-7-enoyl, n-C14:1) | cytosol | - | EEGBOGML_03701 | -
__Ecoli_panGEMs__PSSA180: Phosphatidylserine syntase (n-C18:0) | CDP-1,2-dioctadecanoylglycerol + L-serine → cytidine 5'-monophosphate(2-) + hydron + Phosphatidylserine (dioctadecanoyl, n-C18:0) | cytosol | - | EEGBOGML_03701 | -
__Ecoli_panGEMs__CDAPPA180: CDP-Diacylglycerol pyrophostatase (n-C18:0) | CDP-1,2-dioctadecanoylglycerol + H2O → cytidine 5'-monophosphate(2-) + 2 hydron + 1,2-dioctadecanoyl-sn-glycerol 3-phosphate | cytosol | - | EEGBOGML_00207 | -
__Ecoli_panGEMs__PAPA180: Phosphatidate phosphatase (n-C18:0) | H2O + 1,2-dioctadecanoyl-sn-glycerol 3-phosphate → 1,2-dioctadecanoyl-sn-glycerol + phosphate | cytosol | - | EEGBOGML_02759 | -
__Ecoli_panGEMs__DAGK180: Diacylglycerol kinase (n-C18:0) | 1,2-dioctadecanoyl-sn-glycerol + ATP(4-) → ADP(3-) + hydron + 1,2-dioctadecanoyl-sn-glycerol 3-phosphate | cytosol | - | EEGBOGML_00347 | -
__Ecoli_panGEMs__CDAPPA140: CDP-Diacylglycerol pyrophostatase (n-C14:0) | CDP-1,2-ditetradecanoylglycerol + H2O → cytidine 5'-monophosphate(2-) + 2 hydron + 1,2-dimyrsitoylphosphatidate(2-) | cytosol | - | EEGBOGML_00207 | -
__Ecoli_panGEMs__PGSA140: Phosphatidylglycerol synthase (n-C14:0) | CDP-1,2-ditetradecanoylglycerol + sn-glycerol 3-phosphate(2-) → cytidine 5'-monophosphate(2-) + hydron + Phosphatidylglycerophosphate (ditetradecanoyl, n-C14:0) | cytosol | - | EEGBOGML_02062 | -
__Ecoli_panGEMs__PGPP140: Phosphatidylglycerol phosphate phosphatase (n-C14:0) | H2O + Phosphatidylglycerophosphate (ditetradecanoyl, n-C14:0) → Phosphatidylglycerol (ditetradecanoyl, n-C14:0) + phosphate | cytosol | - | EEGBOGML_01180 or EEGBOGML_02759 | -
__Ecoli_panGEMs__LPADSS: Lipid A disaccaride synthase | lipid X(2-) + UDP-2,3-bis(3-hydroxytetradecanoyl)glucosamine → hydron + 2,3,2',3'-tetrakis(3-hydroxytetradecanoyl)-alpha-D-glucosaminyl-1,6-beta-D-glucosamine 1-phosphate(2-) + UDP(3-) | cytosol | - | EEGBOGML_00943 | -
__Ecoli_panGEMs__3HAD140: 3-hydroxyacyl-[acyl-carrier-protein] dehydratase (n-C14:0) | (R)-3-Hydroxytetradecanoyl-[acyl-carrier protein] → H2O + Trans-Tetradec-2-enoyl-[acyl-carrier protein] | cytosol | - | EEGBOGML_03096 or EEGBOGML_00941 | -
__Ecoli_panGEMs__PGSA181: Phosphatidylglycerol synthase (n-C18:1) | CDP-1,2-dioctadec-11-enoylglycerol + sn-glycerol 3-phosphate(2-) → cytidine 5'-monophosphate(2-) + hydron + Phosphatidylglycerophosphate (dioctadec-11-enoyl, n-C18:1) | cytosol | - | EEGBOGML_02062 | -
__Ecoli_panGEMs__PGPP181: Phosphatidylglycerol phosphate phosphatase (n-C18:1) | H2O + Phosphatidylglycerophosphate (dioctadec-11-enoyl, n-C18:1) → Phosphatidylglycerol (dioctadec-11-enoyl, n-C18:1) + phosphate | cytosol | - | EEGBOGML_02759 or EEGBOGML_01180 | -
__Ecoli_panGEMs__LPLIPAL2ATG181: Lysophospholipase L2 (acyltransferase, 2-acyl-glycerophosphoglycerol, n-C18:1) | 2-Acyl-sn-glycero-3-phosphoglycerol (n-C18:1) + Phosphatidylglycerol (dioctadec-11-enoyl, n-C18:1) → Acyl phosphatidylglycerol (n-C18:1) + sn-glycero-3-phosphoglycerol(1-) | cytosol | - | EEGBOGML_00101 | -
__Ecoli_panGEMs__LPLIPAL2ATE181: Lysophospholipase L2 (acyltransferase, 2-acyl-glycerophosphoethanolamine, n-C18:1) | 2-Acyl-sn-glycero-3-phosphoethanolamine (n-C18:1) + Phosphatidylglycerol (dioctadec-11-enoyl, n-C18:1) → Acyl phosphatidylglycerol (n-C18:1) + glycerophosphatidylethanolamine | cytosol | - | EEGBOGML_00101 | -
__Ecoli_panGEMs__CFAS180G: Cyclopropane fatty acid synthase (Phosphatidylglycerol, n-C18:0) | 2 (S)-S-adenosyl-L-methionine + Phosphatidylglycerol (dioctadec-11-enoyl, n-C18:1) → 2 S-adenosyl-L-homocysteine zwitterion + Cyclopropane phosphatidylglycerol (dioctadec-11,12-cyclo-anoyl, n-C18:0 cyclo) + 2 hydron | cytosol | - | EEGBOGML_02363 | -
__Ecoli_panGEMs__PSSA181: Phosphatidylserine syntase (n-C18:1) | CDP-1,2-dioctadec-11-enoylglycerol + L-serine → cytidine 5'-monophosphate(2-) + hydron + Phosphatidylserine (dioctadec-11-enoyl, n-C18:1) | cytosol | - | EEGBOGML_03701 | -
__Ecoli_panGEMs__RNDR2b: Ribonucleoside-diphosphate reductase (GDP) (glutaredoxin) | GDP(3-) + Glutaredoxin (reduced) → dGDP(3-) + Glutaredoxin (oxidized) + H2O | cytosol | - | (EEGBOGML_01630 and EEGBOGML_03824 and EEGBOGML_03823) or (EEGBOGML_03824 and EEGBOGML_03823 and EEGBOGML_03004) or (EEGBOGML_03824 and EEGBOGML_03823 and EEGBOGML_02371) or (EEGBOGML_03824 and EEGBOGML_03823 and EEGBOGML_04924) | -
__Ecoli_panGEMs__PSSA161: Phosphatidylserine syntase (n-C16:1) | CDP-1,2-dihexadec-9-enoylglycerol + L-serine → cytidine 5'-monophosphate(2-) + hydron + Phosphatidylserine (dihexadec-9-enoyl, n-C16:1) | cytosol | - | EEGBOGML_03701 | -
__Ecoli_panGEMs__PGSA161: Phosphatidylglycerol synthase (n-C16:1) | CDP-1,2-dihexadec-9-enoylglycerol + sn-glycerol 3-phosphate(2-) → cytidine 5'-monophosphate(2-) + hydron + Phosphatidylglycerophosphate (dihexadec-9-enoyl, n-C16:1) | cytosol | - | EEGBOGML_02062 | -
__Ecoli_panGEMs__PGPP161: Phosphatidylglycerol phosphate phosphatase (n-C16:1) | H2O + Phosphatidylglycerophosphate (dihexadec-9-enoyl, n-C16:1) → Phosphatidylglycerol (dihexadec-9-enoyl, n-C16:1) + phosphate | cytosol | - | EEGBOGML_01180 or EEGBOGML_02759 | -
__Ecoli_panGEMs__FDMO4: FMNH2-dependent monooxygenase (butanesulfonate) | butane-1-sulfonate + FMNH2(2-) + dioxygen → butanal + FMN + H2O + hydron + sulfite | cytosol | - | EEGBOGML_03115 | -
__Ecoli_panGEMs__FE3HOXR2: Fe(III)hydroxamate reductase | 2 Fe(III)hydroxamate + FMNH2(2-) → 2 iron(2+) + 2 Fe(III)hydoxamate, unloaded + FMN + 2 hydron | cytosol | - | - | -
__Ecoli_panGEMs__FDMO6: FMNH2-dependent monooxygenase (sulfoacetate) | FMNH2(2-) + dioxygen + sulfonatoacetate → FMN + glyoxylate + H2O + hydron + sulfite | cytosol | - | EEGBOGML_03115 | -
__Ecoli_panGEMs__FECRMR2: Ferrichrome reductase | 2 Ferrichrome + FMNH2(2-) → 2 iron(2+) + 2 Ferrichrome minus Fe(III) + FMN + 2 hydron | cytosol | - | - | -
__Ecoli_panGEMs__ARBTNR2: Aerobactin reductase | 2 Aerobactin + FMNH2(2-) → 2 aerobactinate(3-) + 2 iron(2+) + FMN + 2 hydron | cytosol | - | - | -
__Ecoli_panGEMs__FEOXAMR2: Ferroxamine reductase | 2 Generic ferrioxamine-Fe-III + FMNH2(2-) → 2 iron(2+) + 2 Ferroxamine minus Fe(3) + FMN + 2 hydron | cytosol | - | EEGBOGML_00713 | -
__Ecoli_panGEMs__FEENTERR2: Fe-enterobactin reduction (Fe(III)-unloading) | 2 Fe-enterobactin + FMNH2(2-) → 2 enterobactin + 2 iron(2+) + FMN + 2 hydron | cytosol | - | - | -
__Ecoli_panGEMs__FDMO2: FMNH2-dependent monooxygenase (methanesulfonate) | FMNH2(2-) + methanesulfonate + dioxygen → formaldehyde + FMN + H2O + hydron + sulfite | cytosol | - | EEGBOGML_03115 | -
__Ecoli_panGEMs__CPGNR2: Coprogen(Fe(III)) reductase | 2 Coprogen + FMNH2(2-) → 2 Coprogen unloaded (no Fe(III)) + 2 iron(2+) + FMN + 2 hydron | cytosol | - | - | -
__Ecoli_panGEMs__DHNPA2r: Dihydroneopterin aldolase reversible | Dihydroneopterin ⇌ 2-amino-6-(hydroxymethyl)-7,8-dihydropteridin-4-ol + (Z)-1,2-ethenediol | cytosol | - | EEGBOGML_04334 | -
__Ecoli_panGEMs__CDAPPA120: CDP-Diacylglycerol pyrophostatase (n-C12:0) | CDP-1,2-didodecanoylglycerol + H2O → cytidine 5'-monophosphate(2-) + 2 hydron + 1,2-didodecanoyl-sn-glycerol 3-phosphate | cytosol | - | EEGBOGML_00207 | -
__Ecoli_panGEMs__PSSA120: Phosphatidylserine syntase (n-C12:0) | CDP-1,2-didodecanoylglycerol + L-serine → cytidine 5'-monophosphate(2-) + hydron + Phosphatidylserine (didodecanoyl, n-C12:0) | cytosol | - | EEGBOGML_03701 | -
__Ecoli_panGEMs__APG3PAT181: Acyl-phosphate:glycerol-3-phosphate acyltransferase (C18:1) | sn-glycerol 3-phosphate(2-) + Octadecanoyl-phosphate (n-C18:1) → 1-octadec-11-enoyl-sn-glycerol 3-phosphate + hydron + phosphate | cytosol | - | EEGBOGML_04335 | -
__Ecoli_panGEMs__APH181: Acylphosphatase (C18:1) | H2O + Octadecanoyl-phosphate (n-C18:1) → 2 hydron + oleate + phosphate | cytosol | - | EEGBOGML_03082 | -
__Ecoli_panGEMs__2AGPGAT181: 2-acyl-glycerophospho-glycerol acyltransferase (n-C18:1) | 2-Acyl-sn-glycero-3-phosphoglycerol (n-C18:1) + ATP(4-) + oleate → adenosine 5'-monophosphate(2-) + Phosphatidylglycerol (dioctadec-11-enoyl, n-C18:1) + diphosphate(3-) | cytosol | - | EEGBOGML_03995 | -
__Ecoli_panGEMs__2AGPEAT181: 2-acyl-glycerophospho-ethanolamine acyltransferase (n-C18:1) | 2-Acyl-sn-glycero-3-phosphoethanolamine (n-C18:1) + ATP(4-) + oleate → adenosine 5'-monophosphate(2-) + Phosphatidylethanolamine (dioctadec-11-enoyl, n-C18:1) + diphosphate(3-) | cytosol | - | EEGBOGML_03995 | -
__Ecoli_panGEMs__METSOXR1: L-methionine-S-oxide reductase | L-methionine (S)-S-oxide + Reduced thioredoxin → H2O + L-methionine + Oxidized thioredoxin | cytosol | - | (EEGBOGML_03698 and EEGBOGML_00547) or (EEGBOGML_00054 and EEGBOGML_00547) or (EEGBOGML_04857 and EEGBOGML_03698) or (EEGBOGML_04857 and EEGBOGML_00054) | -
__Ecoli_panGEMs__METSOXR2: L-methionine-R-sulfoxide reductase | L-methionine (R)-S-oxide + Reduced thioredoxin → H2O + L-methionine + Oxidized thioredoxin | cytosol | - | (EEGBOGML_03698 and EEGBOGML_02195) or (EEGBOGML_00054 and EEGBOGML_02195) or (EEGBOGML_02142 and EEGBOGML_00054) or (EEGBOGML_02142 and EEGBOGML_03698) | -
__Ecoli_panGEMs__RNDR2: Ribonucleoside-diphosphate reductase (GDP) | GDP(3-) + Reduced thioredoxin → dGDP(3-) + H2O + Oxidized thioredoxin | cytosol | - | (EEGBOGML_00054 and EEGBOGML_03355 and EEGBOGML_03356) or (EEGBOGML_03698 and EEGBOGML_03355 and EEGBOGML_03356) | -
__Ecoli_panGEMs__THIORDXi: Hydrogen peroxide reductase (thioredoxin) | hydrogen peroxide + Reduced thioredoxin → 2 H2O + Oxidized thioredoxin | cytosol | - | (EEGBOGML_00054 and EEGBOGML_03589) or EEGBOGML_02306 or (EEGBOGML_03698 and EEGBOGML_03589) | -
__Ecoli_panGEMs__DSBDR: DsbD reductase | Fused thiol:disulfide interchange protein (oxidized) + Reduced thioredoxin → Fused thiol:disulfide interchange protein (reduced) + Oxidized thioredoxin | cytosol | - | (EEGBOGML_03698 and EEGBOGML_00454) or (EEGBOGML_00054 and EEGBOGML_00454) | -
__Ecoli_panGEMs__HEMEOS: Heme O synthase | 2-trans,6-trans-farnesyl diphosphate(3-) + H2O + ferroheme b(2-) → ferroheme o(2-) + diphosphate(3-) | cytosol | - | EEGBOGML_01193 | -
ICHORS:2: isochorismate synthase | chorismate(2-) → isochorismate(2-) | cytosol | - | EEGBOGML_01379 | -
__Ecoli_panGEMs__DNMPPA: Dihydroneopterin monophosphate dephosphorylase | 7,8-dihydroneopterin 3'-phosphate(2-) + H2O → Dihydroneopterin + phosphate | cytosol | - | - | -
__Ecoli_panGEMs__DHNPTE: Dihydroneopterin epimerase | Dihydroneopterin ⇌ 7,8-dihydromonapterin | cytosol | - | EEGBOGML_04334 | -
__Ecoli_panGEMs__CYANST: Cyanide sulfurtransferase | hydrogen cyanide + Thiosulfate → hydron + sulfite + thiocyanate | cytosol | - | EEGBOGML_04692 or EEGBOGML_03833 or EEGBOGML_03634 | -
__Ecoli_panGEMs__GMAND: GDP-D-mannose dehydratase | GDP-alpha-D-mannose(2-) → Ecoli_panGEMs__gdpofuc_DUP1 + H2O | cytosol | - | EEGBOGML_01810 | -
__Ecoli_panGEMs__GDMANE: GDP-4-dehydro-6-deoxy-D-mannose epimerase | Ecoli_panGEMs__gdpofuc_DUP1 → GDP-4-dehydro-6-deoxy-alpha-D-mannose(2-) | cytosol | - | EEGBOGML_01811 | -
GLUN_1: glutaminase | L-glutamine + H2O → L-glutamate(1-) + ammonium | cytosol | - | EEGBOGML_01253 or EEGBOGML_02444 | -
__Ecoli_panGEMs__TDPAGTA: DTDP-4-amino-4,6-dideoxy-D-glucose transaminase | dTDP-4-dehydro-6-deoxy-alpha-D-glucose(2-) + L-glutamate(1-) → 2-oxoglutarate(2-) + DTDP-4-amino-4,6-dideoxy-D-galactose | cytosol | - | EEGBOGML_00064 | -
__Ecoli_panGEMs__ASCBPL: L-ascorbate 6-phosphate lactonase | L-ascorbate-6-phosphate + H2O → 3-dehydro-L-gulonate 6-phosphate + hydron | cytosol | - | EEGBOGML_00517 | -
PPTHpp: Phosphonate hydrogenase (periplasm) | H2O + hydrogenphosphite → dihydrogen + phosphate | periplasm | - | EEGBOGML_01139 | -
__Ecoli_panGEMs__CYANSTpp: Cyanide sulfurtransferase (periplasmic) | hydrogen cyanide + Thiosulfate → hydron + sulfite + thiocyanate | periplasm | - | EEGBOGML_02723 | -
SPODMpp: superoxide dismutase | 2 hydron + 2 superoxide → hydrogen peroxide + dioxygen | periplasm | 1.15.1.1 | EEGBOGML_02379 | -
__Ecoli_panGEMs__LIPAHT2ex: Core oligosaccharide lipid A:hexadecanoate transferase (n-C16:0) (extracellular membrane) | Core oligosaccharide lipid A + hydron + hexadecanoate → H2O + Hepta-acylated core oligosaccharide lipid A (E. coli) | extracellular space | - | EEGBOGML_01408 | -
__Ecoli_panGEMs__LIPAHTex: Lipid A:hexadecanoate transferase (n-C16:0) (extracellular membrane) | hydron + hexadecanoate + (Kdo)2-lipid A(6-) (E. coli) → H2O + Hepta-acylated KDO(2)-lipid (A) | extracellular space | - | EEGBOGML_01408 | -
__Ecoli_panGEMs__ECAP1pp: Enterobacterial common antigen polymerase (periplasm) | 2 alpha-D-FucNAc4-(1->4)-beta-D-ManNAcA-(1->4)-D-GlcNAc-undecaprenyl diphosphate(3-) → (enterobacterial common antigen)x2 undecaprenyl-diphosphate + hydron + ditrans,polycis-undecaprenyl diphosphate(3-) | periplasm | - | EEGBOGML_00058 and EEGBOGML_00067 | -
__Ecoli_panGEMs__ECAP2pp: Enterobacterial common antigen polymerase (periplasm) | (enterobacterial common antigen)x2 undecaprenyl-diphosphate + alpha-D-FucNAc4-(1->4)-beta-D-ManNAcA-(1->4)-D-GlcNAc-undecaprenyl diphosphate(3-) → (enterobacterial common antigen)x3 undecaprenyl-diphosphate + hydron + ditrans,polycis-undecaprenyl diphosphate(3-) | periplasm | - | EEGBOGML_00058 and EEGBOGML_00067 | -
__Ecoli_panGEMs__ECAP3pp: Enterobacterial common antigen polymerase (periplasm) | (enterobacterial common antigen)x3 undecaprenyl-diphosphate + alpha-D-FucNAc4-(1->4)-beta-D-ManNAcA-(1->4)-D-GlcNAc-undecaprenyl diphosphate(3-) → (enterobacterial common antigen)x4 undecaprenyl-diphosphate + hydron + ditrans,polycis-undecaprenyl diphosphate(3-) | periplasm | - | EEGBOGML_00058 and EEGBOGML_00067 | -
__Ecoli_panGEMs__ECA4OALpp: Enterobacterial common antigen (x4) O-antigen ligase (periplasm) | Core oligosaccharide lipid A + (enterobacterial common antigen)x4 undecaprenyl-diphosphate → (enterobacterial common antigen)x4 core oligosaccharide lipid A + hydron + ditrans,polycis-undecaprenyl diphosphate(3-) | periplasm | - | GAP | -
__Ecoli_panGEMs__COLIPAKpp: Lipid A core kinase (periplasm) | Core oligosaccharide lipid A + ditrans,polycis-undecaprenyl diphosphate(3-) → Core oligosaccharide lipid A diphosphate + ditrans,polycis-undecaprenyl phosphate(2-) | periplasm | - | EEGBOGML_03288 | -
__Ecoli_panGEMs__FE3HOXR3: Fe(III)hydroxamate reductase | 2 Fe(III)hydroxamate + 1,5-dihydroriboflavin → 2 iron(2+) + 2 Fe(III)hydoxamate, unloaded + 2 hydron + riboflavin | cytosol | - | - | -
__Ecoli_panGEMs__FEENTERR3: Fe-enterobactin reduction (Fe(III)-unloading) | 2 Fe-enterobactin + 1,5-dihydroriboflavin → 2 enterobactin + 2 iron(2+) + 2 hydron + riboflavin | cytosol | - | - | -
__Ecoli_panGEMs__LA4NTpp: 4-amino-4-deoxy-L-arabinotransferase (LPS lipid A modification, periplasmic face of membrane)) | Core oligosaccharide lipid A + Undecaprenyl phosphate-4-amino-4-deoxy-L-arabinose → 4-Amino-4-deoxy-L-arabinose modified core oligosaccharide lipid A + ditrans,polycis-undecaprenyl phosphate(2-) | periplasm | - | EEGBOGML_03380 | -
__Ecoli_panGEMs__AGM4PA: N-Acetyl-D-glucosamine(anhydrous)N-Acetylmuramyl-tetrapeptide amidase | N-Acetyl-D-glucosamine(anhydrous)N-Acetylmuramyl-tetrapeptide + H2O → L-alanine-D-glutamate-meso-2,6-diaminoheptanedioate-D-alanine + N-Acetyl-D-glucosamine(anhydrous)N-Acetylmuramic acid | cytosol | - | EEGBOGML_00863 | -
__Ecoli_panGEMs__4PCP: Tetrapeptide L,D-carboxypeptidase | L-alanine-D-glutamate-meso-2,6-diaminoheptanedioate-D-alanine + H2O → L-alanine-D-glutamate-meso-2,6-diaminoheptanedioate + D-alanine | cytosol | - | EEGBOGML_02892 | -
__Ecoli_panGEMs__LADGMDH: L-alanyl-gamma-D-glutamyl-meso-diaminopimelate hydrolase | L-alanine-D-glutamate-meso-2,6-diaminoheptanedioate + H2O → meso-2,6-diaminopimelic acid dizwitterion + L-alanyl-D-glutamate(1-) | cytosol | - | EEGBOGML_02710 | -
__Ecoli_panGEMs__UM3PL: UDP-N-acetylmuramate:L-alanyl-gamma-D-glutamyl-meso-diaminopimelate ligase | L-alanine-D-glutamate-meso-2,6-diaminoheptanedioate + ATP(4-) + UDP-N-acetyl-alpha-D-muramate(3-) → ADP(3-) + hydron + phosphate + UDP-N-acetyl-alpha-D-muramoyl-L-alanyl-D-gamma-glutamyl-meso-2,6-diaminoheptanedioate(4-) | cytosol | - | EEGBOGML_00557 | -
__Ecoli_panGEMs__DAAD: D-Amino acid dehydrogenase | D-alanine + FAD + H2O → FADH2(2-) + ammonium + pyruvate | cytosol | - | EEGBOGML_02897 | -
__Ecoli_panGEMs__UM4PL: UDP-N-acetylmuramate:L-alanyl-gamma-D-glutamyl-meso-diaminopimelate-D-alanine ligase | L-alanine-D-glutamate-meso-2,6-diaminoheptanedioate-D-alanine + ATP(4-) + UDP-N-acetyl-alpha-D-muramate(3-) → ADP(3-) + hydron + phosphate + UDP-N-acetylmuramoyl-L-alanyl-D-gamma-glutamyl-meso-2,6-diaminopimelate-D-alanine | cytosol | - | EEGBOGML_00557 | -
__Ecoli_panGEMs__UM4PCP: UDP-N-acetylmuramoyl-L-alanyl-D-gamma-glutamyl-meso-2,6-diaminopimelate-D-alanine L,D-carboxypeptidase | H2O + UDP-N-acetylmuramoyl-L-alanyl-D-gamma-glutamyl-meso-2,6-diaminopimelate-D-alanine → D-alanine + UDP-N-acetyl-alpha-D-muramoyl-L-alanyl-D-gamma-glutamyl-meso-2,6-diaminoheptanedioate(4-) | cytosol | - | EEGBOGML_02892 | -
__Ecoli_panGEMs__AGMH: N-Acetyl-D-glucosamine(anhydrous)N-Acetylmuramyl beta -1,4-N-acetylglucosaminidase | N-Acetyl-D-glucosamine(anhydrous)N-Acetylmuramic acid + H2O → N-acetyl-D-glucosamine + 1,6-anhydro-N-acetyl-beta-muramate | cytosol | - | EEGBOGML_02960 | -
__Ecoli_panGEMs__ARBTNR3: Aerobactin reductase | 2 Aerobactin + 1,5-dihydroriboflavin → 2 aerobactinate(3-) + 2 iron(2+) + 2 hydron + riboflavin | cytosol | - | - | -
__Ecoli_panGEMs__FEOXAMR3: Ferroxamine reductase | 2 Generic ferrioxamine-Fe-III + 1,5-dihydroriboflavin → 2 iron(2+) + 2 Ferroxamine minus Fe(3) + 2 hydron + riboflavin | cytosol | - | EEGBOGML_00713 | -
__Ecoli_panGEMs__FECRMR3: Ferrichrome reductase | 2 Ferrichrome + 1,5-dihydroriboflavin → 2 iron(2+) + 2 Ferrichrome minus Fe(III) + 2 hydron + riboflavin | cytosol | - | - | -
__Ecoli_panGEMs__CPGNR3: Coprogen(Fe(III)) reductase | 2 Coprogen + 1,5-dihydroriboflavin → 2 Coprogen unloaded (no Fe(III)) + 2 iron(2+) + 2 hydron + riboflavin | cytosol | - | - | -
__Ecoli_panGEMs__AAMYL: Alpha-amylase | 1,4-alpha-D-glucan → Maltohexaose | cytosol | - | EEGBOGML_02047 | -
__Ecoli_panGEMs__AAMYLpp: Alpha-amylase (periplasm) | 1,4-alpha-D-glucan → Maltohexaose | periplasm | - | EEGBOGML_04881 | -
__Ecoli_panGEMs__AGM4PCP: N-Acetyl-D-glucosamine(anhydrous)N-Acetylmuramyl-tetrapeptide L,D-carboxypeptidase | N-Acetyl-D-glucosamine(anhydrous)N-Acetylmuramyl-tetrapeptide + H2O → D-alanine + N-Acetyl-D-glucosamine(anhydrous)N-Acetylmuramyl-tripeptide | cytosol | - | EEGBOGML_02892 | -
__Ecoli_panGEMs__AGM3PA: N-Acetyl-D-glucosamine(anhydrous)N-Acetylmuramyl-tripeptide amidase | N-Acetyl-D-glucosamine(anhydrous)N-Acetylmuramyl-tripeptide + H2O → L-alanine-D-glutamate-meso-2,6-diaminoheptanedioate + N-Acetyl-D-glucosamine(anhydrous)N-Acetylmuramic acid | cytosol | - | EEGBOGML_00863 | -
__Ecoli_panGEMs__AGM3PH: N-Acetyl-D-glucosamine(anhydrous)N-Acetylmuramyl-tripeptide beta -1,4-N-acetylglucosaminidase | N-Acetyl-D-glucosamine(anhydrous)N-Acetylmuramyl-tripeptide + H2O → N-acetyl-D-glucosamine + 1,6-anhydrous-N-Acetylmuramyl-tripeptide | cytosol | - | EEGBOGML_02960 | -
__Ecoli_panGEMs__AM3PA: Anhydrous-N-Acetylmuramyl-tripeptide amidase | 1,6-anhydrous-N-Acetylmuramyl-tripeptide + H2O → L-alanine-D-glutamate-meso-2,6-diaminoheptanedioate + 1,6-anhydro-N-acetyl-beta-muramate | cytosol | - | EEGBOGML_00863 | -
__Ecoli_panGEMs__SELNPS: Selenophosphate synthase | ATP(4-) + H2O + selanide → adenosine 5'-monophosphate(2-) + phosphate + Selenophosphate | cytosol | - | EEGBOGML_02209 | -
__Ecoli_panGEMs__R08224: selenophosphate:O-phospho-L-seryl-tRNASec selenium transferase | Ecoli_panGEMs__C16638 + H2O + Selenophosphate → 2 phosphate + Ecoli_panGEMs__sectrna | cytosol | - | EEGBOGML_04905 | -
__Ecoli_panGEMs__UPLA4FNT: Undecaprenyl phosphate-L-Ara4FN transferase | ditrans,polycis-undecaprenyl phosphate(2-) + UDP-4-deoxy-4-formamido-beta-L-arabinopyranose(2-) → Undecaprenyl phosphate-4-amino-4-formyl-L-arabinose + UDP(3-) | cytosol | - | EEGBOGML_03377 | -
__Ecoli_panGEMs__UPLA4FNF: Undecaprenyl phosphate-L-Ara4FN formylase | H2O + Undecaprenyl phosphate-4-amino-4-formyl-L-arabinose → formate + Undecaprenyl phosphate-4-amino-4-deoxy-L-arabinose | cytosol | - | EEGBOGML_03379 | -
__Ecoli_panGEMs__HEPT2: Heptosyltransferase II (LPS core synthesis) | ADP-L-glycero-beta-D-manno-heptose(2-) + heptosyl-(KDO)2-lipid A(6-) → ADP(3-) + hydron + Heptosyl-heptosyl-kdo2-lipidA | cytosol | - | EEGBOGML_04933 | -
__Ecoli_panGEMs__HEPK1: LPS heptose kinase I (LPS core synthesis) | ATP(4-) + Heptosyl-heptosyl-kdo2-lipidA → ADP(3-) + hydron + Phospho-heptosyl-heptosyl-kdo2-lipidA | cytosol | - | EEGBOGML_04941 | -
__Ecoli_panGEMs__HEPT3: Heptosyltransferase III (LPS core synthesis) | ADP-L-glycero-beta-D-manno-heptose(2-) + Phospho-heptosyl-heptosyl-kdo2-lipidA → ADP(3-) + hydron + Heptosyl-phospho-heptosyl-heptosyl-kdo2-lipidA | cytosol | - | EEGBOGML_04943 | -
__Ecoli_panGEMs__HEPK2: LPS heptose kinase II (LPS core synthesis) | ATP(4-) + Heptosyl-phospho-heptosyl-heptosyl-kdo2-lipidA → ADP(3-) + hydron + Phospho-heptosyl-phospho-heptosyl-heptosyl-kdo2-lipidA | cytosol | - | GAP | -
__Ecoli_panGEMs__MOAT3C: 3-deoxy-D-manno-octulosonic acid transferase III (LPS core biosynthesis) | CMP-3-deoxy-beta-D-manno-octulosonate(2-) + Phospho-heptosyl-phospho-heptosyl-heptosyl-kdo2-lipidA → cytidine 5'-monophosphate(2-) + hydron + Kdo-phospho-heptosyl-phospho-heptosyl-heptosyl-kdo2-lipidA | cytosol | - | GAP | -
__Ecoli_panGEMs__RHAT1: Rhamnosyltransferase I (LPS core biosynthesis) | dTDP-6-deoxy-beta-L-mannose(2-) + Kdo-phospho-heptosyl-phospho-heptosyl-heptosyl-kdo2-lipidA → dTDP(3-) + hydron + Inner core oligosaccharide lipid A (E coli) | cytosol | - | GAP | -
__Ecoli_panGEMs__GLCTR1: Glucosyltransferase I (LPS core synthesis) | Inner core oligosaccharide lipid A (E coli) + UDP-alpha-D-glucose(2-) → Glucosyl-inner core oligosaccharide lipid A + hydron + UDP(3-) | cytosol | - | EEGBOGML_04942 | -
__Ecoli_panGEMs__GALT1: Galactosyltransferase I (LPS core synthesis) | Glucosyl-inner core oligosaccharide lipid A + UDP-alpha-D-glucose(2-) → Galactosyl-glucosyl-inner core oligosaccharide lipid A + hydron + UDP(3-) | cytosol | - | GAP | -
__Ecoli_panGEMs__GLCTR2: Glucosyltransferase II (LPS core synthesis) | Galactosyl-glucosyl-inner core oligosaccharide lipid A + UDP-alpha-D-glucose(2-) → Glucosyl-galactosyl-glucosyl-inner core oligosaccharide lipid A + hydron + UDP(3-) | cytosol | - | GAP | -
__Ecoli_panGEMs__GLCTR3: Glucosyltransferase III (LPS core synthesis) | Glucosyl-galactosyl-glucosyl-inner core oligosaccharide lipid A + UDP-alpha-D-glucose(2-) → Glucosyl-glucosyl-galactosyl-glucosyl-inner core oligosaccharide lipid A + hydron + UDP(3-) | cytosol | - | GAP | -
__Ecoli_panGEMs__HEPT4: Heptosyltransferase IV (LPS core synthesis) | ADP-L-glycero-beta-D-manno-heptose(2-) + Glucosyl-glucosyl-galactosyl-glucosyl-inner core oligosaccharide lipid A → ADP(3-) + Core oligosaccharide lipid A + hydron | cytosol | - | GAP | -
ATPM:2: ATP maintenance requirement | ATP(4-) + H2O → ADP(3-) + hydron + phosphate | cytosol | - | EEGBOGML_00481 | -
__Ecoli_panGEMs__PRAIS: Phosphoribosylaminoimidazole synthase | ATP(4-) + 2-formamido-N(1)-(5-O-phosphonato-beta-D-ribosyl)acetamidine → ADP(3-) + 5-amino-1-(5-phospho-D-ribosyl)imidazole + 2 hydron + phosphate | cytosol | - | EEGBOGML_03608 | -
__Ecoli_panGEMs__AIRC2: Phosphoribosylaminoimidazole carboxylase | 5-amino-1-(5-phospho-D-ribosyl)imidazole + ATP(4-) + hydrogencarbonate → 5-carboxylatoamino-1-(5-O-phosphonato-D-ribosyl)imidazole(3-) + ADP(3-) + hydron + phosphate | cytosol | - | EEGBOGML_01292 | -
__Ecoli_panGEMs__PLIPA1E140pp: Phospholipase A1 (phosphatidylethanolamine, n-C14:0) (periplasm) | H2O + Phosphatidylethanolamine (ditetradecanoyl, n-C14:0) → PE(0:0/14:0) + hydron + tetradecanoate | periplasm | - | EEGBOGML_00097 | -
__Ecoli_panGEMs__PLIPA1E161pp: Phospholipase A1 (phosphatidylethanolamine, n-C16:1) (periplasm) | H2O + Phosphatidylethanolamine (dihexadec-9enoyl, n-C16:1) → 2-Acyl-sn-glycero-3-phosphoethanolamine (n-C16:1) + hydron + palmitoleate | periplasm | - | EEGBOGML_00097 | -
__Ecoli_panGEMs__LPLIPAL2G161: Lysophospholipase L2 (2-acylglycerophosphoglycerol, n-C16:1) | 2-Acyl-sn-glycero-3-phosphoglycerol (n-C16:1) + H2O → sn-glycero-3-phosphoglycerol(1-) + hydron + palmitoleate | cytosol | - | EEGBOGML_00101 | -
__Ecoli_panGEMs__LPLIPAL2G181: Lysophospholipase L2 (2-acylglycerophosphoglycerol, n-C18:1) | 2-Acyl-sn-glycero-3-phosphoglycerol (n-C18:1) + H2O → sn-glycero-3-phosphoglycerol(1-) + hydron + oleate | cytosol | - | EEGBOGML_00101 | -
__Ecoli_panGEMs__LPLIPAL2E141: Lysophospholipase L2 (2-acylglycerophosphoethanolamine, n-C14:1) | 2-Acyl-sn-glycero-3-phosphoethanolamine (n-C14:1) + H2O → glycerophosphatidylethanolamine + hydron + myristoleate | cytosol | - | EEGBOGML_00101 | -
__Ecoli_panGEMs__LPLIPAL2E161: Lysophospholipase L2 (2-acylglycerophosphoethanolamine, n-C16:1) | 2-Acyl-sn-glycero-3-phosphoethanolamine (n-C16:1) + H2O → glycerophosphatidylethanolamine + hydron + palmitoleate | cytosol | - | EEGBOGML_00101 | -
__Ecoli_panGEMs__LPLIPAL2E181: Lysophospholipase L2 (2-acylglycerophosphoethanolamine, n-C18:1) | 2-Acyl-sn-glycero-3-phosphoethanolamine (n-C18:1) + H2O → glycerophosphatidylethanolamine + hydron + oleate | cytosol | - | EEGBOGML_00101 | -
__Ecoli_panGEMs__LPLIPAL2G180: Lysophospholipase L2 (2-acylglycerophosphoglycerol, n-C18:0) | 2-Acyl-sn-glycero-3-phosphoglycerol (n-C18:0) + H2O → sn-glycero-3-phosphoglycerol(1-) + hydron + octadecanoate | cytosol | - | EEGBOGML_00101 | -
__Ecoli_panGEMs__LPLIPAL2G141: Lysophospholipase L2 (2-acylglycerophosphoglycerol, n-C14:1) | 2-Acyl-sn-glycero-3-phosphoglycerol (n-C14:1) + H2O → sn-glycero-3-phosphoglycerol(1-) + hydron + myristoleate | cytosol | - | EEGBOGML_00101 | -
__Ecoli_panGEMs__PLIPA1E120pp: Phospholipase A1 (phosphatidylethanolamine, n-C12:0) (periplasm) | H2O + Phosphatidylethanolamine (didodecanoyl, n-C12:0) → 2-Acyl-sn-glycero-3-phosphoethanolamine (n-C12:0) + dodecanoate + hydron | periplasm | - | EEGBOGML_00097 | -
__Ecoli_panGEMs__ALPATE160pp: Apolipoprotein N-acyltransferase (phosphatidylethanolamine, periplasm) | Applipoprotein + 1,2-dihexadecanoyl-sn-glycero-3-phosphoethanolamine zwitterion → 2-hexadecanoyl-sn-glycero-3-phosphoethanolamine zwitterion + Lipoprotein | periplasm | - | EEGBOGML_02347 and EEGBOGML_01436 | -
__Ecoli_panGEMs__PLIPA1E181pp: Phospholipase A1 (phosphatidylethanolamine, n-C18:1) (periplasm) | H2O + Phosphatidylethanolamine (dioctadec-11-enoyl, n-C18:1) → 2-Acyl-sn-glycero-3-phosphoethanolamine (n-C18:1) + hydron + oleate | periplasm | - | EEGBOGML_00097 | -
__Ecoli_panGEMs__PGPP140pp: Phosphatidylglycerol phosphate phosphatase (periplasm, n-C14:0) | H2O + Phosphatidylglycerophosphate (ditetradecanoyl, n-C14:0) → Phosphatidylglycerol (ditetradecanoyl, n-C14:0) + phosphate | periplasm | - | EEGBOGML_01180 or EEGBOGML_02759 | -
__Ecoli_panGEMs__PLIPA1G140pp: Phospholipase A1 (phosphatidylglycerol, n-C14:0) (periplasm) | H2O + Phosphatidylglycerol (ditetradecanoyl, n-C14:0) → 2-Acyl-sn-glycero-3-phosphoglycerol (n-C14:0) + hydron + tetradecanoate | periplasm | - | EEGBOGML_00097 | -
__Ecoli_panGEMs__PLIPA2G140pp: Phospholipase A2 (phosphatidylglycerol, n-C14:0) (periplasm) | H2O + Phosphatidylglycerol (ditetradecanoyl, n-C14:0) → 1-tetradecanoyl-sn-glycero-3-phospho-(1'-sn-glycerol)(1-) + hydron + tetradecanoate | periplasm | - | EEGBOGML_00097 | -
__Ecoli_panGEMs__CLPNS140pp: Cardiolipin synthase (periplasmic, n-C14:0) | 2 Phosphatidylglycerol (ditetradecanoyl, n-C14:0) ⇌ Cardiolipin (tetratetradecanoyl, n-C14:0) + glycerol | periplasm | - | EEGBOGML_02828 or EEGBOGML_01566 | -
__Ecoli_panGEMs__CLPNH140pp: Cardiolipin hydrolase (periplasm, n-C14:0) | Cardiolipin (tetratetradecanoyl, n-C14:0) + H2O → hydron + 1,2-dimyrsitoylphosphatidate(2-) + Phosphatidylglycerol (ditetradecanoyl, n-C14:0) | periplasm | - | - | -
__Ecoli_panGEMs__PLIPA2A140pp: Phospholipase A2 (phosphatidate, n-C14:0) (periplasm) | H2O + 1,2-dimyrsitoylphosphatidate(2-) → 1-tetradecanoyl-sn-glycerol 3-phosphate + hydron + tetradecanoate | periplasm | - | EEGBOGML_00097 | -
__Ecoli_panGEMs__LPLIPAL1A140pp: Lysophospholipase L1 (2-acylglycerophosphotidate, n-C14:0) (periplasm) | 1-tetradecanoyl-sn-glycerol 3-phosphate + H2O → sn-glycerol 3-phosphate(2-) + hydron + tetradecanoate | periplasm | - | EEGBOGML_01272 | -
__Ecoli_panGEMs__PLIPA1A140pp: Phospholipase A1 (phosphatidate, n-C14:0) (periplasm) | H2O + 1,2-dimyrsitoylphosphatidate(2-) → 2-tetradecanoyl-sn-glycerol 3-phosphate + tetradecanoate | periplasm | - | EEGBOGML_00097 | -
__Ecoli_panGEMs__CLPNS180pp: Cardiolipin synthase (periplasmic, n-C18:0) | 2 Phosphatidylglycerol (dioctadecanoyl, n-C18:0) ⇌ Cardiolipin (tetraoctadecanoyl, n-C18:0) + glycerol | periplasm | - | EEGBOGML_02828 or EEGBOGML_01566 | -
__Ecoli_panGEMs__CLPNH180pp: Cardiolipin hydrolase (periplasm, n-C18:0) | Cardiolipin (tetraoctadecanoyl, n-C18:0) + H2O → hydron + 1,2-dioctadecanoyl-sn-glycerol 3-phosphate + Phosphatidylglycerol (dioctadecanoyl, n-C18:0) | periplasm | - | - | -
__Ecoli_panGEMs__PAPA180pp: Phosphatidate phosphatase (periplasmic, n-C18:0) | H2O + 1,2-dioctadecanoyl-sn-glycerol 3-phosphate → 1,2-dioctadecanoyl-sn-glycerol + phosphate | periplasm | - | EEGBOGML_02759 | -
__Ecoli_panGEMs__PLIPA2A180pp: Phospholipase A2 (phosphatidate, n-C18:0) (periplasm) | H2O + 1,2-dioctadecanoyl-sn-glycerol 3-phosphate → 1-stearoyl-sn-glycero-3-phosphate(2-) + hydron + octadecanoate | periplasm | - | EEGBOGML_00097 | -
__Ecoli_panGEMs__PLIPA1A180pp: Phospholipase A1 (phosphatidate, n-C18:0) (periplasm) | H2O + 1,2-dioctadecanoyl-sn-glycerol 3-phosphate → 2-octadecanoyl-sn-glycerol 3-phosphate + octadecanoate | periplasm | - | EEGBOGML_00097 | -
__Ecoli_panGEMs__PLIPA1G180pp: Phospholipase A1 (phosphatidylglycerol, n-C18:0) (periplasm) | H2O + Phosphatidylglycerol (dioctadecanoyl, n-C18:0) → 2-Acyl-sn-glycero-3-phosphoglycerol (n-C18:0) + hydron + octadecanoate | periplasm | - | EEGBOGML_00097 | -
__Ecoli_panGEMs__PLIPA2G180pp: Phospholipase A2 (phosphatidylglycerol, n-C18:0) (periplasm) | H2O + Phosphatidylglycerol (dioctadecanoyl, n-C18:0) → 1-octadecanoyl-sn-glycero-3-phospho-(1'-sn-glycerol)(1-) + hydron + octadecanoate | periplasm | - | EEGBOGML_00097 | -
__Ecoli_panGEMs__CLPNS181pp: Cardiolipin synthase (periplasmic, n-C18:1) | 2 Phosphatidylglycerol (dioctadec-11-enoyl, n-C18:1) ⇌ Cardiolipin (tetraoctadec-11-enoyl, n-C18:1) + glycerol | periplasm | - | EEGBOGML_02828 or EEGBOGML_01566 | -
__Ecoli_panGEMs__CLPNH181pp: Cardiolipin hydrolase (periplasm, n-C18:1) | Cardiolipin (tetraoctadec-11-enoyl, n-C18:1) + H2O → hydron + 1,2-dioctadec-11-enoyl-sn-glycerol 3-phosphate + Phosphatidylglycerol (dioctadec-11-enoyl, n-C18:1) | periplasm | - | - | -
__Ecoli_panGEMs__PLIPA1A181pp: Phospholipase A1 (phosphatidate, n-C18:1) (periplasm) | H2O + 1,2-dioctadec-11-enoyl-sn-glycerol 3-phosphate → 2-octadec-11-enoyl-sn-glycerol 3-phosphate + oleate | periplasm | - | EEGBOGML_00097 | -
__Ecoli_panGEMs__PLIPA2A181pp: Phospholipase A2 (phosphatidate, n-C18:1) (periplasm) | H2O + 1,2-dioctadec-11-enoyl-sn-glycerol 3-phosphate → 1-octadec-11-enoyl-sn-glycerol 3-phosphate + hydron + oleate | periplasm | - | EEGBOGML_00097 | -
__Ecoli_panGEMs__LPLIPAL1A181pp: Lysophospholipase L1 (2-acylglycerophosphotidate, n-C18:1) (periplasm) | 1-octadec-11-enoyl-sn-glycerol 3-phosphate + H2O → sn-glycerol 3-phosphate(2-) + hydron + oleate | periplasm | - | EEGBOGML_01272 | -